Propanoate metabolism in Mus musculus
Subsystem of Mus musculus (BaloniLab/iMiceBrain), a genome-scale metabolic model of Mus musculus. It holds 12 reactions and 40 genes.

reaction | equation | compartment | EC | gene rule | PMID
2HBO: 2 HydroxybutyrateNAD oxidoreductase | 2-Hydroxybutyrate + NAD+ <=> H+ + 2-Oxobutanoate + NADH | cytoplasm | 1.1.1.27 | Ldhal6b or Ldhc or Uevld or (Ldhb and Ldha) or Ldha or Ldhb | -
ACCOALm: Acetate-CoA ligase (AMP-forming) | CoA + ATP + Propionate => Propanoyl Coenzyme A + AMP + Diphosphate | mitochondrion | 6.2.1.17 | Acss1 or Acss3 | -
OBDHm: 2 Oxobutanoate dehydrogenase | CoA + NAD+ + 2-Oxobutanoate <=> CO2 + NADH + Propanoyl Coenzyme A | mitochondrion | - | Bckdha and Bckdhb and Dld and Dbt | -
2M3OVCOAm: Formation of 2-Methyl-3-Oxo-Valeryl Coa | 2 Propanoyl Coenzyme A <=> CoA + 2-Methyl-3-Oxo-Valeryl Coenzyme A | mitochondrion | - | Acat1 | -
ACS2: Acetyl-CoA synthase (propionate) | ATP + CoA + Propionate => AMP + Propanoyl Coenzyme A + Diphosphate | cytoplasm | 6.2.1.17 | Acss2 or Aacs | -
ADCim: Acetoacetate decarboxylation (irreversible), mitochondrial | H+ + Acetoacetate => CO2 + Acetone | mitochondrion | 4.1.1.4 | - | -
r0365: 3-hydroxypropanoate:NAD+ oxidoreductase beta-Alanine metabolism / Propanoate metabolism EC:1.1.1.59 | NAD+ + 3-Hydroxypropionate => H+ + NADH + 3-Oxopropanoate | mitochondrion | 1.1.1.59 | - | -
MMSAD3m: Methylmalonate-semialdehyde dehydrogenase (acylating) | CoA + NAD+ + 3-Oxopropanoate => CO2 + NADH + Acetyl Coenzyme A | mitochondrion | 1.2.1.18, 1.2.1.27 | Aldh6a1 | -
ACCOAL: Acetate-CoA ligase (ADP-forming) | ATP + CoA + Propionate => ADP + Orthophosphate + Propanoyl Coenzyme A | cytoplasm | 6.2.1.13 | Acss2 | -
AACOAT: Acetoacetyl-CoA:acetate CoA-transferase | ATP + Acetoacetate + CoA => AMP + Diphosphate + Acetoacetyl Coenzyme A | cytoplasm | 6.2.1.16 | Aacs | -
HMR_9803: 3-Oxopropionyl Coenzyme A:NAD+ Oxidoreductase | 2 H+ + NADPH + Malonyl Coenzyme A <=> H2O + NADP+ + 3-Oxopropionyl Coenzyme A | mitochondrion | - | - | -
HMR_9804: HMR 9804 | NADP+ + 3-Hydroxypropanoyl Coenzyme A <=> H+ + NADPH + 3-Oxopropionyl Coenzyme A | mitochondrion | - | Hsd17b14 or Hsd3b7 or Dhrs2 or Htatip2 or Hsd17b8 or Rdh10 or Mdh1b or Rdh12 or Cbr4 or Ctbp1 or Rdh13 or Bdh2 or Sdr9c7 or Sdr16c5 or Hsd11b2 or Sdr42e2 or Sdr42e1 or Wwox or Akr1c21 or Adh5 or Akr1b8 or Hsd17b11 or Akr1c6 or Akr1b10 or Rdh14 | -

Genes: Ldhal6b, Ldhc, Uevld, Ldhb, Ldha, Acss1, Acss3, Acss2, Aacs, Aldh6a1, Bckdha, Bckdhb, Dld, Dbt, Acat1, Hsd17b14, Hsd3b7, Dhrs2, Htatip2, Hsd17b8, Rdh10, Mdh1b, Rdh12, Cbr4, Ctbp1, Rdh13, Bdh2, Sdr9c7, Sdr16c5, Hsd11b2, Sdr42e2, Sdr42e1, Wwox, Akr1c21, Adh5, Akr1b8, Hsd17b11, Akr1c6, Akr1b10, Rdh14